Energy Production and Conversion in an organism or community that the file does not name
Subsystem of SRR9220606.asm1 (Gibbons-Lab/2021_microbiome_course_data), a genome-scale metabolic model of an organism or community that the file does not name. It holds 9 reactions and 7 genes.
The model file names no subsystems; reactions are grouped by the subsystem or pathway that their identifiers have in BiGG, VMH, KEGG or MetaCyc, so a group may be only a fragment of its pathway.

reaction | equation | compartment | EC | gene rule | PMID
6PHBG2: Salicin 6-phosphate glucohydrolase | H2O + Salicin 6-phosphate <-> 2-(Hydroxymethyl)phenol + Beta D glucose 6 phosphate | cytosol | - | k141_1044_24 | -
ACYP_3: Acylphosphatase (2) | Acetyl phosphate + H2O -> Acetate + H+ + Phosphate | cytosol | - | k141_965_26 | -
GAPDy: Glyceraldehyde-3-phosphate dehydrogenase (NADP) | 3-Phospho-D-glyceroyl phosphate + NADPH + H+ -> Glyceraldehyde 3-phosphate + NADP+ + Phosphate | cytosol | - | k141_45_199 | -
ICITRED: Isocitrate:NADP+ oxidoreductase (decarboxylating) | Isocitrate + NADP+ <-> H+ + NADPH + Oxalosuccinate | cytosol | - | k141_814_115 | -
OSUCCL: Oxalosuccinate carboxy-lyase (2-oxoglutarate-forming) | H+ + Oxalosuccinate -> 2-Oxoglutarate + CO2 | cytosol | - | k141_814_115 | -
L_LACD3_1: Lactate-quinone oxidoreductase | L-Lactate + Menaquinone 7 -> Menaquinol 7 + Pyruvate | cytosol | - | k141_949_219 | -
POX3: Pyruvate:menaquinone oxidoreductase | H2O + Menaquinone 7 + Pyruvate -> Acetate + CO2 + Menaquinol 7 | cytosol | - | k141_949_573 | -
MDH3_1: Malate dehydrogenase (menaquinone 7 as acceptor) | L-Malate + Menaquinone 7 -> Menaquinol 7 + Oxaloacetate | cytosol | - | k141_949_219 | -
PFK_4: Phosphofructokinase (s7p) | ATP + Sedoheptulose 7-phosphate -> ADP + Sedoheptulose 1,7-bisphosphate + H+ | cytosol | - | k141_247_40 | -

Genes: k141_1044_24, k141_965_26, k141_45_199, k141_814_115, k141_949_219, k141_247_40, k141_949_573